One subsystem of lane121s003965_shovill (franciscozorrilla/soil_auxo), a genome-scale metabolic model of an organism or community that the file does not name: 7 reactions and 9 genes.
The model file names no subsystems; reactions are grouped by the subsystem or pathway that their identifiers have in BiGG, VMH, KEGG or MetaCyc, so a group may be only a fragment of its pathway.

reaction | equation | compartment | EC | gene rule | PMID
Isocitrate lyase | Isocitrate -> Glyoxylate + Succinate | cytosol | 4.1.3.1 | contig00004_152 | -
Malate synthase | Acetyl-CoA + Glyoxylate + H2O -> CoA + H+ + L-Malate | cytosol | 2.3.3.9 | contig00004_153 | -
Malic enzyme (NAD) | L-Malate + NAD+ -> CO2 + NADH + Pyruvate | cytosol | 1.1.1.38, 1.1.1.39 | contig00008_37 or contig00011_112 | -
Malic enzyme (NADP) | L-Malate + NADP+ -> CO2 + NADPH + Pyruvate | cytosol | 1.1.1.40 | contig00002_409 or contig00011_112 | -
Inorganic diphosphatase | H2O + Diphosphate -> H+ + 2 Phosphate | cytosol | 3.6.1.1 | contig00001_441 or contig00002_416 or contig00003_282 | -
Inorganic triphosphatase | H2O + Inorganic triphosphate -> H+ + Phosphate + Diphosphate | cytosol | 3.6.1.25 | contig00003_282 | -
Phosphoenolpyruvate carboxykinase | ATP + Oxaloacetate -> ADP + CO2 + Phosphoenolpyruvate | cytosol | 4.1.1.49 | contig00002_577 | -

Genes: contig00004_152, contig00004_153, contig00008_37, contig00011_112, contig00002_409, contig00001_441, contig00002_416, contig00003_282, contig00002_577

Subsystem: Anaplerotic Reactions